Post-synaptic neuron GSMM (SchroederLabWSU/ecMMU1868-TPS): Reactions with no subsystem (part 2 of 6)
Organism: Mus musculus
2034 reactions and 1850 genes.

142. Enoyl-[acyl-carrier-protein] reductase (NADPH) (n-C12:0) (reversible)
   Dodecanoyl-ACP (n-C12:0ACP) + NADP+ + 0.137239 prot_A0A0U1RNJ1 => H+ + NADPH + Trans-Dodec-2-enoyl-[acyl-carrier protein]  (cytoplasm)
   Genes: Fasn
   KEGG R04725

143. Enoyl-[acyl-carrier-protein] reductase (NADPH) (n-C12:0)
   H+ + NADPH + 0.251741 prot_A2A845 + Trans-Dodec-2-enoyl-[acyl-carrier protein] => Dodecanoyl-ACP (n-C12:0ACP) + NADP+  (cytoplasm)
   Genes: Mecr
   KEGG R04725

144. Enoyl-[acyl-carrier-protein] reductase (NADPH) (n-C12:0) (reversible)
   Dodecanoyl-ACP (n-C12:0ACP) + NADP+ + 0.77893 prot_A2A845 => H+ + NADPH + Trans-Dodec-2-enoyl-[acyl-carrier protein]  (cytoplasm)
   Genes: Mecr
   KEGG R04725

145. Fatty-acyl-ACP hydrolase, EC 3.1.2.21
   Dodecanoyl-ACP (n-C12:0ACP) + H2O => Acyl carrier protein + Dodecanoic Acid + H+  (cytoplasm)
   Genes: Olah
   KEGG R04014

146. Decanoyl acyl carrier proteinmalonyl CoA C acyltransferase (reversible)
   Decanoyl-ACP (n-C10:0ACP) + NAD+ + 0.137239 prot_A0A0U1RNJ1 => H+ + NADH + Trans-Dec-2-enoyl-[acyl-carrier protein]  (cytoplasm)
   Genes: Fasn
   KEGG R04961

147. Decanoyl acyl carrier proteinmalonyl CoA C acyltransferase
   H+ + NADH + 0.0133268 prot_A2A845 + Trans-Dec-2-enoyl-[acyl-carrier protein] => Decanoyl-ACP (n-C10:0ACP) + NAD+  (cytoplasm)
   Genes: Mecr
   KEGG R04961

148. Decanoyl acyl carrier proteinmalonyl CoA C acyltransferase (reversible)
   Decanoyl-ACP (n-C10:0ACP) + NAD+ + 0.634345 prot_A2A845 => H+ + NADH + Trans-Dec-2-enoyl-[acyl-carrier protein]  (cytoplasm)
   Genes: Mecr
   KEGG R04961

149. Fatty-acyl-ACP hydrolase, EC 3.1.2.21
   Decanoyl-ACP (n-C10:0ACP) + H2O => Acyl carrier protein + Decanoate (N-C10:0) + H+  (cytoplasm)
   Genes: Olah
   KEGG R08158

150. usage_prot_A0A068BGR9
   prot_pool => prot_A0A068BGR9  (cytoplasm)
   Genes: Ndufa7

151. usage_prot_A0A077S9Z4
   prot_pool => prot_A0A077S9Z4  (cytoplasm)
   Genes: Lyzl1

152. usage_prot_A0A077S9Z6
   prot_pool => prot_A0A077S9Z6  (cytoplasm)
   Genes: Lalba

153. usage_prot_A0A087WNL3
   prot_pool => prot_A0A087WNL3  (cytoplasm)
   Genes: Itpk1

154. usage_prot_A0A087WNN7
   prot_pool => prot_A0A087WNN7  (cytoplasm)
   Genes: Idh1

155. usage_prot_A0A087WNQ4
   prot_pool => prot_A0A087WNQ4  (cytoplasm)
   Genes: Hdlbp

156. usage_prot_A0A087WNR0
   prot_pool => prot_A0A087WNR0  (cytoplasm)
   Genes: Slc11a1

157. usage_prot_A0A087WNR3
   prot_pool => prot_A0A087WNR3  (cytoplasm)
   Genes: Ggt5

158. usage_prot_A0A087WPE2
   prot_pool => prot_A0A087WPE2  (cytoplasm)
   Genes: Mthfs

159. usage_prot_A0A087WPV3
   prot_pool => prot_A0A087WPV3  (cytoplasm)
   Genes: Acy1

160. usage_prot_A0A087WPV7
   prot_pool => prot_A0A087WPV7  (cytoplasm)
   Genes: Gmppa

161. usage_prot_A0A087WPZ7
   prot_pool => prot_A0A087WPZ7  (cytoplasm)
   Genes: Ppip5k2

162. usage_prot_A0A087WQ32
   prot_pool => prot_A0A087WQ32  (cytoplasm)
   Genes: Pign

163. usage_prot_A0A087WQF0
   prot_pool => prot_A0A087WQF0  (cytoplasm)
   Genes: Plppr2

164. usage_prot_A0A087WQM3
   prot_pool => prot_A0A087WQM3  (cytoplasm)
   Genes: Rpe

165. usage_prot_A0A087WQR0
   prot_pool => prot_A0A087WQR0  (cytoplasm)
   Genes: Ndufs1

166. usage_prot_A0A087WQY3
   prot_pool => prot_A0A087WQY3  (cytoplasm)
   Genes: B3gnt7

167. usage_prot_A0A087WR71
   prot_pool => prot_A0A087WR71  (cytoplasm)
   Genes: Nmnat2

168. usage_prot_A0A087WRA0
   prot_pool => prot_A0A087WRA0  (cytoplasm)
   Genes: St8sia4

169. usage_prot_A0A087WRA8
   prot_pool => prot_A0A087WRA8  (cytoplasm)
   Genes: Cyp11a1

170. usage_prot_A0A087WRG0
   prot_pool => prot_A0A087WRG0  (cytoplasm)
   Genes: Pfkfb2

171. usage_prot_A0A087WS07
   prot_pool => prot_A0A087WS07  (cytoplasm)
   Genes: Slc26a6

172. usage_prot_A0A087WS15
   prot_pool => prot_A0A087WS15  (cytoplasm)
   Genes: Cyp4a30b

173. usage_prot_A0A087WS19
   prot_pool => prot_A0A087WS19  (cytoplasm)
   Genes: Adhfe1

174. usage_prot_A0A087WS45
   prot_pool => prot_A0A087WS45  (cytoplasm)
   Genes: Aldh3b3

175. usage_prot_A0A087WSM7
   prot_pool => prot_A0A087WSM7  (cytoplasm)
   Genes: Nmnat3

176. usage_prot_A0A0A0MQ68
   prot_pool => prot_A0A0A0MQ68  (cytoplasm)
   Genes: Gcdh

177. usage_prot_A0A0A0MQ73
   prot_pool => prot_A0A0A0MQ73  (cytoplasm)
   Genes: Kmt2d

178. usage_prot_A0A0A0MQ94
   prot_pool => prot_A0A0A0MQ94  (cytoplasm)
   Genes: Glrx2

179. usage_prot_A0A0A0MQF6
   prot_pool => prot_A0A0A0MQF6  (cytoplasm)
   Genes: Gapdh

180. usage_prot_A0A0A0MQG5
   prot_pool => prot_A0A0A0MQG5  (cytoplasm)
   Genes: Inpp5b

181. usage_prot_A0A0A0MQG7
   prot_pool => prot_A0A0A0MQG7  (cytoplasm)
   Genes: Urod

182. usage_prot_A0A0A0MQI2
   prot_pool => prot_A0A0A0MQI2  (cytoplasm)
   Genes: Atp6v0b

183. usage_prot_A0A0A0MQL9
   prot_pool => prot_A0A0A0MQL9  (cytoplasm)
   Genes: Mpo

184. usage_prot_A0A0A6YVR0
   prot_pool => prot_A0A0A6YVR0  (cytoplasm)
   Genes: Cox5b

185. usage_prot_A0A0A6YVT0
   prot_pool => prot_A0A0A6YVT0  (cytoplasm)
   Genes: St6galnac4

186. usage_prot_A0A0A6YVU0
   prot_pool => prot_A0A0A6YVU0  (cytoplasm)
   Genes: Atp6v1h

187. usage_prot_A0A0A6YVV2
   prot_pool => prot_A0A0A6YVV2  (cytoplasm)
   Genes: Gpx1

188. usage_prot_A0A0A6YW30
   prot_pool => prot_A0A0A6YW30  (cytoplasm)
   Genes: Ndufs2

189. usage_prot_A0A0A6YW64
   prot_pool => prot_A0A0A6YW64  (cytoplasm)
   Genes: St6galnac6

190. usage_prot_A0A0A6YWA0
   prot_pool => prot_A0A0A6YWA0  (cytoplasm)
   Genes: Ehmt1

191. usage_prot_A0A0A6YWB4
   prot_pool => prot_A0A0A6YWB4  (cytoplasm)
   Genes: Gucy1a1

192. usage_prot_A0A0A6YWP8
   prot_pool => prot_A0A0A6YWP8  (cytoplasm)
   Genes: Ptges2

193. usage_prot_A0A0A6YWX7
   prot_pool => prot_A0A0A6YWX7  (cytoplasm)
   Genes: Mgst2

194. usage_prot_A0A0A6YX61
   prot_pool => prot_A0A0A6YX61  (cytoplasm)
   Genes: Mia3

195. usage_prot_A0A0A6YX78
   prot_pool => prot_A0A0A6YX78  (cytoplasm)
   Genes: Ca2

196. usage_prot_A0A0A6YXB9
   prot_pool => prot_A0A0A6YXB9  (cytoplasm)
   Genes: Fabp9

197. usage_prot_A0A0A6YXE7
   prot_pool => prot_A0A0A6YXE7  (cytoplasm)
   Genes: B4galt3

198. usage_prot_A0A0A6YXI1
   prot_pool => prot_A0A0A6YXI1  (cytoplasm)
   Genes: Adcy10

199. usage_prot_A0A0A6YXQ7
   prot_pool => prot_A0A0A6YXQ7  (cytoplasm)
   Genes: Prdx6

200. usage_prot_A0A0A6YXR0
   prot_pool => prot_A0A0A6YXR0  (cytoplasm)
   Genes: Cept1

201. usage_prot_A0A0A6YXS4
   prot_pool => prot_A0A0A6YXS4  (cytoplasm)
   Genes: Impdh2

202. usage_prot_A0A0A6YXS5
   prot_pool => prot_A0A0A6YXS5  (cytoplasm)
   Genes: Inpp4a

203. usage_prot_A0A0A6YXW8
   prot_pool => prot_A0A0A6YXW8  (cytoplasm)
   Genes: Ak1

204. usage_prot_A0A0A6YY80
   prot_pool => prot_A0A0A6YY80  (cytoplasm)
   Genes: Entpd8

205. usage_prot_A0A0A6YY89
   prot_pool => prot_A0A0A6YY89  (cytoplasm)
   Genes: Mpc2

206. usage_prot_A0A0C3SFZ5
   prot_pool => prot_A0A0C3SFZ5  (cytoplasm)
   Genes: Crls1

207. usage_prot_A0A0G2JDA6
   prot_pool => prot_A0A0G2JDA6  (cytoplasm)
   Genes: Cox6c

208. usage_prot_A0A0G2JDD0
   prot_pool => prot_A0A0G2JDD0  (cytoplasm)
   Genes: Slc2a4

209. usage_prot_A0A0G2JDH8
   prot_pool => prot_A0A0G2JDH8  (cytoplasm)
   Genes: Slc35a3

210. usage_prot_A0A0G2JDI0
   prot_pool => prot_A0A0G2JDI0  (cytoplasm)
   Genes: Mvk

211. usage_prot_A0A0G2JDJ4
   prot_pool => prot_A0A0G2JDJ4  (cytoplasm)
   Genes: Nme6

212. usage_prot_A0A0G2JDJ5
   prot_pool => prot_A0A0G2JDJ5  (cytoplasm)
   Genes: Fdps

213. usage_prot_A0A0G2JDK2
   prot_pool => prot_A0A0G2JDK2  (cytoplasm)
   Genes: Gba1

214. usage_prot_A0A0G2JDX2
   prot_pool => prot_A0A0G2JDX2  (cytoplasm)
   Genes: Adh5

215. usage_prot_A0A0G2JE10
   prot_pool => prot_A0A0G2JE10  (cytoplasm)
   Genes: Slc7a7

216. usage_prot_A0A0G2JE14
   prot_pool => prot_A0A0G2JE14  (cytoplasm)
   Genes: Cyp3a59

217. usage_prot_A0A0G2JEL6
   prot_pool => prot_A0A0G2JEL6  (cytoplasm)
   Genes: Pisd

218. usage_prot_A0A0G2JER1
   prot_pool => prot_A0A0G2JER1  (cytoplasm)
   Genes: Hadhb

219. usage_prot_A0A0G2JF03
   prot_pool => prot_A0A0G2JF03  (cytoplasm)
   Genes: Tyms

220. usage_prot_A0A0G2JF23
   prot_pool => prot_A0A0G2JF23  (cytoplasm)
   Genes: Mdh2

221. usage_prot_A0A0G2JF49
   prot_pool => prot_A0A0G2JF49  (cytoplasm)
   Genes: Abcb1b

222. usage_prot_A0A0G2JF56
   prot_pool => prot_A0A0G2JF56  (cytoplasm)
   Genes: St6galnac3

223. usage_prot_A0A0G2JF60
   prot_pool => prot_A0A0G2JF60  (cytoplasm)
   Genes: Aldh2

224. usage_prot_A0A0G2JFB7
   prot_pool => prot_A0A0G2JFB7  (cytoplasm)
   Genes: Cd36

225. usage_prot_A0A0G2JFD4
   prot_pool => prot_A0A0G2JFD4  (cytoplasm)
   Genes: Ampd1

226. usage_prot_A0A0G2JFI5
   prot_pool => prot_A0A0G2JFI5  (cytoplasm)
   Genes: Chpf2

227. usage_prot_A0A0G2JFK8
   prot_pool => prot_A0A0G2JFK8  (cytoplasm)
   Genes: Papss1

228. usage_prot_A0A0G2JFL8
   prot_pool => prot_A0A0G2JFL8  (cytoplasm)
   Genes: Adsl

229. usage_prot_A0A0G2JFX0
   prot_pool => prot_A0A0G2JFX0  (cytoplasm)
   Genes: Dao

230. usage_prot_A0A0G2JG44
   prot_pool => prot_A0A0G2JG44  (cytoplasm)
   Genes: Uox

231. usage_prot_A0A0G2JG81
   prot_pool => prot_A0A0G2JG81  (cytoplasm)
   Genes: Atp6v0a2

232. usage_prot_A0A0G2JGJ1
   prot_pool => prot_A0A0G2JGJ1  (cytoplasm)
   Genes: Qdpr

233. usage_prot_A0A0G2JGN7
   prot_pool => prot_A0A0G2JGN7  (cytoplasm)
   Genes: Ak5

234. usage_prot_A0A0G2JGP7
   prot_pool => prot_A0A0G2JGP7  (cytoplasm)
   Genes: Galnt9

235. usage_prot_A0A0G2JGX5
   prot_pool => prot_A0A0G2JGX5  (cytoplasm)
   Genes: Elovl6

236. usage_prot_A0A0G2JGY9
   prot_pool => prot_A0A0G2JGY9  (cytoplasm)
   Genes: Plppr4

237. usage_prot_A0A0G2JGZ8
   prot_pool => prot_A0A0G2JGZ8  (cytoplasm)
   Genes: Kmt5a

238. usage_prot_A0A0G2JH03
   prot_pool => prot_A0A0G2JH03  (cytoplasm)
   Genes: Pla2g12a

239. Formation of 2-Linoleoylglycerophosphoethanolamine by Phospholipase A2
   H2O + Phosphatidylethanolamine + 7.35937 prot_A0A0G2JH03 => R Total 2 Position + H+ + 2-Linoleoylglycerophosphoethanolamine  (cytoplasm)
   Genes: Pla2g12a

240. usage_prot_A0A0J9YKD4
   prot_pool => prot_A0A0J9YKD4  (cytoplasm)
   Genes: Ckm

241. usage_prot_A0A0J9YTW3
   prot_pool => prot_A0A0J9YTW3  (cytoplasm)
   Genes: Ctbp1

242. usage_prot_A0A0J9YTY6
   prot_pool => prot_A0A0J9YTY6  (cytoplasm)
   Genes: Slc25a22

243. usage_prot_A0A0J9YU13
   prot_pool => prot_A0A0J9YU13  (cytoplasm)
   Genes: Inpp5f

244. usage_prot_A0A0J9YU24
   prot_pool => prot_A0A0J9YU24  (cytoplasm)
   Genes: Agk

245. usage_prot_A0A0J9YUC7
   prot_pool => prot_A0A0J9YUC7  (cytoplasm)
   Genes: Uxs1

246. usage_prot_A0A0J9YUX2
   prot_pool => prot_A0A0J9YUX2  (cytoplasm)
   Genes: Dusp11

247. usage_prot_A0A0J9YVH1
   prot_pool => prot_A0A0J9YVH1  (cytoplasm)
   Genes: Acox3

248. usage_prot_A0A0J9YVH9
   prot_pool => prot_A0A0J9YVH9  (cytoplasm)
   Genes: Psph

249. usage_prot_A0A0M3HEP9
   prot_pool => prot_A0A0M3HEP9  (cytoplasm)
   Genes: Txnrd2

250. usage_prot_A0A0N4SUI6
   prot_pool => prot_A0A0N4SUI6  (cytoplasm)
   Genes: Eno2

251. usage_prot_A0A0N4SUN2
   prot_pool => prot_A0A0N4SUN2  (cytoplasm)
   Genes: Slco1b2

252. usage_prot_A0A0N4SUP5
   prot_pool => prot_A0A0N4SUP5  (cytoplasm)
   Genes: Aoc1

253. usage_prot_A0A0N4SUT5
   prot_pool => prot_A0A0N4SUT5  (cytoplasm)
   Genes: Slc25a26

254. usage_prot_A0A0N4SUZ2
   prot_pool => prot_A0A0N4SUZ2  (cytoplasm)
   Genes: Mgll

255. usage_prot_A0A0N4SUZ6
   prot_pool => prot_A0A0N4SUZ6  (cytoplasm)
   Genes: Slco1c1

256. usage_prot_A0A0N4SV39
   prot_pool => prot_A0A0N4SV39  (cytoplasm)
   Genes: Mtmr14

257. usage_prot_A0A0N4SVB4
   prot_pool => prot_A0A0N4SVB4  (cytoplasm)
   Genes: Dera

258. usage_prot_A0A0N4SVE1
   prot_pool => prot_A0A0N4SVE1  (cytoplasm)
   Genes: Atp6v1f

259. usage_prot_A0A0N4SVI4
   prot_pool => prot_A0A0N4SVI4  (cytoplasm)
   Genes: Pde6h

260. usage_prot_A0A0N4SVQ1
   prot_pool => prot_A0A0N4SVQ1  (cytoplasm)
   Genes: Coxfa4

261. usage_prot_A0A0N4SVS9
   prot_pool => prot_A0A0N4SVS9  (cytoplasm)
   Genes: Nt5c3

262. usage_prot_A0A0N4SVV8
   prot_pool => prot_A0A0N4SVV8  (cytoplasm)
   Genes: Ldhb

263. usage_prot_A0A0N4SW07
   prot_pool => prot_A0A0N4SW07  (cytoplasm)
   Genes: Atp6v1e1

264. usage_prot_A0A0N4SW65
   prot_pool => prot_A0A0N4SW65  (cytoplasm)
   Genes: Cmas

265. R01803
   2 Ferricytochrome b5 + NADH + 0.266513 prot_A0A0N4SW65 => 2 Ferrocytochrome b5 + H+ + NAD+  (cytoplasm)
   Genes: Cmas

266. R01803 (reversible)
   2 Ferrocytochrome b5 + H+ + NAD+ + 0.674376 prot_A0A0N4SW65 => 2 Ferricytochrome b5 + NADH  (cytoplasm)
   Genes: Cmas

267. steroyl-CoA,hydrogen-donor:oxygen oxidoreductase
   2 Ferrocytochrome b5 + 2 H+ + Oxygen + 0.910841 prot_standard + Stearoyl Coenzyme A (N-C18:0 Coenzyme A) => 2 Ferricytochrome b5 + 2 H2O + Oleoyl-CoA  (cytoplasm)
   Rhea 19724; KEGG R02222

268. Oleoyl-CoA elongation to Icosenoyl-CoA
   ATP + 2 H+ + Malonyl Coenzyme A + 2 NADPH + Oleoyl-CoA + 0.910841 prot_standard => 11Z-Eicosenoyl Coenzyme A + AMP + CO2 + CoA + 2 NADP+ + Diphosphate  (cytoplasm)

269. steroyl-CoA,hydrogen-donor:oxygen oxidoreductase
   11Z-Eicosenoyl Coenzyme A + H2O + 0.910841 prot_standard => Eicosenoic acid, C20:1 + CoA + H+  (cytoplasm)
   KEGG R08186

270. steroyl-CoA,hydrogen-donor:oxygen oxidoreductase (reversible)
   Eicosenoic acid, C20:1 + CoA + H+ + 0.910841 prot_standard => 11Z-Eicosenoyl Coenzyme A + H2O  (cytoplasm)
   KEGG R08186

271. oleoyl-CoA,ferrocytochrome-b5:oxygen oxidoreductase
   2 Ferrocytochrome b5 + 2 H+ + Oxygen + Oleoyl-CoA + 0.910841 prot_standard => 2 Ferricytochrome b5 + 2 H2O + Linoleic Coenzyme A  (cytoplasm)
   Rhea 25859; KEGG R11043

272. linoleoyl-CoA,ferrocytochrome-b5:oxygen oxidoreductase
   2 Ferrocytochrome b5 + 2 H+ + Linoleic Coenzyme A + Oxygen + 0.910841 prot_standard => 2 Ferricytochrome b5 + 2 H2O + Alpha-Linolenoyl Coenzyme A  (cytoplasm)
   Rhea 66043; KEGG R12205

273. alpha-linolenoyl-CoA,ferrocytochrome b5:oxygen oxidoreductase
   2 Ferrocytochrome b5 + 2 H+ + Alpha-Linolenoyl Coenzyme A + Oxygen + 0.910841 prot_standard => 2 Ferricytochrome b5 + 2 H2O + Stearidonoyl Coenzyme A  (cytoplasm)
   Rhea 47147; KEGG R07933

274. Stearidonoyl-CoA elongation to Icosatetraenoyl-CoA
   3 H+ + Malonyl Coenzyme A + 2 NADPH + 0.910841 prot_standard + Stearidonoyl Coenzyme A => CO2 + CoA + (8Z,11Z,14Z,17Z)-Eicosatetraenoyl Coenzyme A + H2O + 2 NADP+  (cytoplasm)

275. Stearidonoyl-CoA elongation to Icosatetraenoyl-CoA (reversible)
   CO2 + CoA + (8Z,11Z,14Z,17Z)-Eicosatetraenoyl Coenzyme A + H2O + 2 NADP+ + 0.910841 prot_standard => 3 H+ + Malonyl Coenzyme A + 2 NADPH + Stearidonoyl Coenzyme A  (cytoplasm)

276. Stearidonoyl-CoA elongation to Icosatetraenoyl-CoA
   3 H+ + Malonyl Coenzyme A + 2 NADPH + 0.910841 prot_standard + Eicosa-5,8,11,14,17-All-Cis-Pentaenoyl Coenzyme A => Docosa-7,10,13,16,19-All-Cis-Pentaenoyl Coenzyme A + CO2 + CoA + H2O + 2 NADP+  (cytoplasm)

277. Desaturation of C16166 to C16169
   Docosa-7,10,13,16,19-All-Cis-Pentaenoyl Coenzyme A + H+ + NADPH + Oxygen + 0.910841 prot_standard => Cervonyl Coenzyme A + 2 H2O + NADP+  (cytoplasm)

278. Docosahexaenoic acid Synthesis, EC 3.1.2.2
   Cervonyl Coenzyme A + H2O + 0.910841 prot_standard => Docosahexaenoic acid, C22:6 + CoA + H+  (cytoplasm)
   Rhea 67703; KEGG R08180

279. Docosahexaenoic acid Synthesis (reversible), EC 3.1.2.2
   Docosahexaenoic acid, C22:6 + CoA + H+ + 0.910841 prot_standard => Cervonyl Coenzyme A + H2O  (cytoplasm)
   Rhea 67703; KEGG R08180

280. Synthesis of Heptadecanoate
   7 ATP + H2O + 13 H+ + 7 Malonyl Coenzyme A + 14 NADPH + Propanoyl Coenzyme A + 0.910841 prot_standard => 7 AMP + 7 CO2 + 8 CoA + Margaric Acid + 14 NADP+ + 7 Diphosphate  (cytoplasm)

281. (8Z,11Z,14Z,17Z)-icosatetraenoyl-CoA,ferrocytochrome-b5:oxygen oxidoreductase, EC 1.14.19.44
   (8Z,11Z,14Z,17Z)-Eicosatetraenoyl Coenzyme A + 2 Ferrocytochrome b5 + 2 H+ + Oxygen + 0.910841 prot_standard => 2 Ferricytochrome b5 + 2 H2O + Eicosa-5,8,11,14,17-All-Cis-Pentaenoyl Coenzyme A  (cytoplasm)
   Rhea 46423; KEGG R11060

282. usage_prot_A0A0N4SWA2
   prot_pool => prot_A0A0N4SWA2  (cytoplasm)
   Genes: Abcg2

283. usage_prot_A0A0R3P9C8
   prot_pool => prot_A0A0R3P9C8  (cytoplasm)
   Genes: Ndufa9

284. usage_prot_A0A0R4J023
   prot_pool => prot_A0A0R4J023  (cytoplasm)
   Genes: Auh

285. usage_prot_A0A0R4J048
   prot_pool => prot_A0A0R4J048  (cytoplasm)
   Genes: Cyp21a1

286. usage_prot_A0A0R4J074
   prot_pool => prot_A0A0R4J074  (cytoplasm)
   Genes: Suv39h2

287. usage_prot_A0A0R4J083
   prot_pool => prot_A0A0R4J083  (cytoplasm)
   Genes: Acadl

288. usage_prot_A0A0R4J085
   prot_pool => prot_A0A0R4J085  (cytoplasm)
   Genes: Uap1

289. usage_prot_A0A0R4J092
   prot_pool => prot_A0A0R4J092  (cytoplasm)
   Genes: Manba

290. usage_prot_A0A0R4J0A6
   prot_pool => prot_A0A0R4J0A6  (cytoplasm)
   Genes: Slc17a6

291. usage_prot_A0A0R4J0C2
   prot_pool => prot_A0A0R4J0C2  (cytoplasm)
   Genes: Il4i1

292. usage_prot_A0A0R4J0D3
   prot_pool => prot_A0A0R4J0D3  (cytoplasm)
   Genes: Stt3b

293. usage_prot_A0A0R4J0I6
   prot_pool => prot_A0A0R4J0I6  (cytoplasm)
   Genes: Acad11

294. usage_prot_A0A0R4J0W4
   prot_pool => prot_A0A0R4J0W4  (cytoplasm)
   Genes: Ca12

295. usage_prot_A0A0R4J0X2
   prot_pool => prot_A0A0R4J0X2  (cytoplasm)
   Genes: Alas1

296. usage_prot_A0A0R4J0X7
   prot_pool => prot_A0A0R4J0X7  (cytoplasm)
   Genes: Gapdhs

297. usage_prot_A0A0R4J101
   prot_pool => prot_A0A0R4J101  (cytoplasm)
   Genes: Slc4a2

298. usage_prot_A0A0R4J111
   prot_pool => prot_A0A0R4J111  (cytoplasm)
   Genes: Gpx2

299. usage_prot_A0A0R4J115
   prot_pool => prot_A0A0R4J115  (cytoplasm)
   Genes: Stra6

300. usage_prot_A0A0R4J131
   prot_pool => prot_A0A0R4J131  (cytoplasm)
   Genes: Btd

301. usage_prot_A0A0R4J136
   prot_pool => prot_A0A0R4J136  (cytoplasm)
   Genes: Srd5a1

302. usage_prot_A0A0R4J1H2
   prot_pool => prot_A0A0R4J1H2  (cytoplasm)
   Genes: Glyctk

303. usage_prot_A0A0R4J1I9
   prot_pool => prot_A0A0R4J1I9  (cytoplasm)
   Genes: Slc22a12

304. usage_prot_A0A0R4J1J3
   prot_pool => prot_A0A0R4J1J3  (cytoplasm)
   Genes: St3gal5

305. usage_prot_A0A0R4J1M3
   prot_pool => prot_A0A0R4J1M3  (cytoplasm)
   Genes: Rdh12

306. usage_prot_A0A0R4J1P7
   prot_pool => prot_A0A0R4J1P7  (cytoplasm)
   Genes: Elovl2

307. usage_prot_A0A0R4J1Q2
   prot_pool => prot_A0A0R4J1Q2  (cytoplasm)
   Genes: Folr1

308. usage_prot_A0A0R4J1Q7
   prot_pool => prot_A0A0R4J1Q7  (cytoplasm)
   Genes: Enpp1

309. usage_prot_A0A0R4J1R7
   prot_pool => prot_A0A0R4J1R7  (cytoplasm)
   Genes: Pcbd2

310. usage_prot_A0A0R4J1T9
   prot_pool => prot_A0A0R4J1T9  (cytoplasm)
   Genes: Prodh

311. usage_prot_A0A0R4J263
   prot_pool => prot_A0A0R4J263  (cytoplasm)
   Genes: Agpat1

312. usage_prot_A0A0R4J275
   prot_pool => prot_A0A0R4J275  (cytoplasm)
   Genes: Ndufa12

313. usage_prot_A0A0R4J285
   prot_pool => prot_A0A0R4J285  (cytoplasm)
   Genes: Asmt

314. usage_prot_A0A0U1RNI6
   prot_pool => prot_A0A0U1RNI6  (cytoplasm)
   Genes: Cdipt

315. usage_prot_A0A0U1RNJ1
   prot_pool => prot_A0A0U1RNJ1  (cytoplasm)
   Genes: Fasn

316. usage_prot_A0A0U1RNJ6
   prot_pool => prot_A0A0U1RNJ6  (cytoplasm)
   Genes: Mcee

317. usage_prot_A0A0U1RNK9
   prot_pool => prot_A0A0U1RNK9  (cytoplasm)
   Genes: Etfb

318. usage_prot_A0A0U1RNU9
   prot_pool => prot_A0A0U1RNU9  (cytoplasm)
   Genes: Atp6v1b1

319. usage_prot_A0A0U1RP67
   prot_pool => prot_A0A0U1RP67  (cytoplasm)
   Genes: Plpp4

320. usage_prot_A0A0U1RP68
   prot_pool => prot_A0A0U1RP68  (cytoplasm)
   Genes: Idh2

321. usage_prot_A0A0U1RPH4
   prot_pool => prot_A0A0U1RPH4  (cytoplasm)
   Genes: Mat2a

322. usage_prot_A0A0U1RPJ5
   prot_pool => prot_A0A0U1RPJ5  (cytoplasm)
   Genes: Ndufc2

323. usage_prot_A0A0U1RPK5
   prot_pool => prot_A0A0U1RPK5  (cytoplasm)
   Genes: Bckdha

324. usage_prot_A0A0U1RPR2
   prot_pool => prot_A0A0U1RPR2  (cytoplasm)
   Genes: Anpep

325. usage_prot_A0A0U1RPU4
   prot_pool => prot_A0A0U1RPU4  (cytoplasm)
   Genes: B3gnt8

326. usage_prot_A0A0U1RPU7
   prot_pool => prot_A0A0U1RPU7  (cytoplasm)
   Genes: Blvrb

327. usage_prot_A0A0U1RPV7
   prot_pool => prot_A0A0U1RPV7  (cytoplasm)
   Genes: Nol9

328. usage_prot_A0A0U1RPX3
   prot_pool => prot_A0A0U1RPX3  (cytoplasm)
   Genes: Dguok

329. usage_prot_A0A0U1RQ18
   prot_pool => prot_A0A0U1RQ18  (cytoplasm)
   Genes: Gpi1

330. usage_prot_A0A0X1KG59
   prot_pool => prot_A0A0X1KG59  (cytoplasm)
   Genes: Aqp8

331. usage_prot_A0A140LHA9
   prot_pool => prot_A0A140LHA9  (cytoplasm)
   Genes: Dgat2

332. usage_prot_A0A140LHD2
   prot_pool => prot_A0A140LHD2  (cytoplasm)
   Genes: Acp7

333. usage_prot_A0A140LHE8
   prot_pool => prot_A0A140LHE8  (cytoplasm)
   Genes: Uevld

334. usage_prot_A0A140LHF0
   prot_pool => prot_A0A140LHF0  (cytoplasm)
   Genes: Atp10a

335. usage_prot_A0A140LHG8
   prot_pool => prot_A0A140LHG8  (cytoplasm)
   Genes: Spcs2

336. usage_prot_A0A140LHL4
   prot_pool => prot_A0A140LHL4  (cytoplasm)
   Genes: Acadsb

337. usage_prot_A0A140LHN4
   prot_pool => prot_A0A140LHN4  (cytoplasm)
   Genes: Slc35a2

338. usage_prot_A0A140LHQ4
   prot_pool => prot_A0A140LHQ4  (cytoplasm)
   Genes: Me3

339. usage_prot_A0A140LI18
   prot_pool => prot_A0A140LI18  (cytoplasm)
   Genes: Dhcr7

340. usage_prot_A0A140LI83
   prot_pool => prot_A0A140LI83  (cytoplasm)
   Genes: Acsm5

341. usage_prot_A0A140LIF0
   prot_pool => prot_A0A140LIF0  (cytoplasm)
   Genes: Coq7

342. usage_prot_A0A140LIU4
   prot_pool => prot_A0A140LIU4  (cytoplasm)
   Genes: Cox7a1

343. usage_prot_A0A140T8I9
   prot_pool => prot_A0A140T8I9  (cytoplasm)
   Genes: Pi4ka

344. usage_prot_A0A1B0GQW4
   prot_pool => prot_A0A1B0GQW4  (cytoplasm)
   Genes: Plpp5

345. usage_prot_A0A1B0GQW7
   prot_pool => prot_A0A1B0GQW7  (cytoplasm)
   Genes: Folr2

346. usage_prot_A0A1B0GQX5
   prot_pool => prot_A0A1B0GQX5  (cytoplasm)
   Genes: Ldha

347. usage_prot_A0A1B0GR11
   prot_pool => prot_A0A1B0GR11  (cytoplasm)
   Genes: Taldo1

348. usage_prot_A0A1B0GR40
   prot_pool => prot_A0A1B0GR40  (cytoplasm)
   Genes: B4galnt4

349. usage_prot_A0A1B0GR49
   prot_pool => prot_A0A1B0GR49  (cytoplasm)
   Genes: Sult2b1

350. usage_prot_A0A1B0GR58
   prot_pool => prot_A0A1B0GR58  (cytoplasm)
   Genes: Lhpp

351. usage_prot_A0A1B0GR60
   prot_pool => prot_A0A1B0GR60  (cytoplasm)
   Genes: Ftl1

352. usage_prot_A0A1B0GR64
   prot_pool => prot_A0A1B0GR64  (cytoplasm)
   Genes: Inppl1

353. usage_prot_A0A1B0GR90
   prot_pool => prot_A0A1B0GR90  (cytoplasm)
   Genes: Gys1

354. usage_prot_A0A1B0GR97
   prot_pool => prot_A0A1B0GR97  (cytoplasm)
   Genes: Uros

355. usage_prot_A0A1B0GRE4
   prot_pool => prot_A0A1B0GRE4  (cytoplasm)
   Genes: Aga

356. usage_prot_A0A1B0GRJ9
   prot_pool => prot_A0A1B0GRJ9  (cytoplasm)
   Genes: Pde2a

357. usage_prot_A0A1B0GRN3
   prot_pool => prot_A0A1B0GRN3  (cytoplasm)
   Genes: Ptdss2

358. usage_prot_A0A1B0GRS8
   prot_pool => prot_A0A1B0GRS8  (cytoplasm)
   Genes: Acsl1

359. usage_prot_A0A1B0GRV0
   prot_pool => prot_A0A1B0GRV0  (cytoplasm)
   Genes: Bpnt1

360. usage_prot_A0A1B0GRZ6
   prot_pool => prot_A0A1B0GRZ6  (cytoplasm)
   Genes: Tpp1

361. usage_prot_A0A1B0GS38
   prot_pool => prot_A0A1B0GS38  (cytoplasm)
   Genes: Tpte

362. usage_prot_A0A1B0GS43
   prot_pool => prot_A0A1B0GS43  (cytoplasm)
   Genes: Sphk2

363. usage_prot_A0A1B0GS50
   prot_pool => prot_A0A1B0GS50  (cytoplasm)
   Genes: Oat

364. usage_prot_A0A1B0GSL6
   prot_pool => prot_A0A1B0GSL6  (cytoplasm)
   Genes: Mmaa

365. usage_prot_A0A1B0GSV7
   prot_pool => prot_A0A1B0GSV7  (cytoplasm)
   Genes: Cyp2e1

366. usage_prot_A0A1B0GX15
   prot_pool => prot_A0A1B0GX15  (cytoplasm)
   Genes: Apoe

367. Hdroperoxy-linolelic acid transport-post, syn
   13-L-Hydroperoxylinoleic Acid [postsynaptic cytoplasm] + 0.0990116 prot_A0A1B0GX15 [cytoplasm] => 13-L-Hydroperoxylinoleic Acid [synaptic cleft]
   Genes: Apoe

368. usage_prot_A0A1B0GX27
   prot_pool => prot_A0A1B0GX27  (cytoplasm)
   Genes: Bcat2

369. usage_prot_A0A1C7CYV4
   prot_pool => prot_A0A1C7CYV4  (cytoplasm)
   Genes: Kcnj11

370. usage_prot_A0A1C7ZMZ5
   prot_pool => prot_A0A1C7ZMZ5  (cytoplasm)
   Genes: Gpx3

371. usage_prot_A0A1D5RLH1
   prot_pool => prot_A0A1D5RLH1  (cytoplasm)
   Genes: Cpt1c

372. usage_prot_A0A1D5RLH9
   prot_pool => prot_A0A1D5RLH9  (cytoplasm)
   Genes: Tk2

373. usage_prot_A0A1D5RLP7
   prot_pool => prot_A0A1D5RLP7  (cytoplasm)
   Genes: Slc12a3

374. usage_prot_A0A1D5RM31
   prot_pool => prot_A0A1D5RM31  (cytoplasm)
   Genes: Aprt

375. usage_prot_A0A1D5RM32
   prot_pool => prot_A0A1D5RM32  (cytoplasm)
   Genes: Dpep1

376. usage_prot_A0A1D5RMA4
   prot_pool => prot_A0A1D5RMA4  (cytoplasm)
   Genes: Slc7a6

377. usage_prot_A0A1D5RMB0
   prot_pool => prot_A0A1D5RMB0  (cytoplasm)
   Genes: Adh6b

378. usage_prot_A0A1D5RMF5
   prot_pool => prot_A0A1D5RMF5  (cytoplasm)
   Genes: Chst4

379. usage_prot_A0A1D5RMF7
   prot_pool => prot_A0A1D5RMF7  (cytoplasm)
   Genes: B4galnt3

380. usage_prot_A0A1D5RMI1
   prot_pool => prot_A0A1D5RMI1  (cytoplasm)
   Genes: Fcsk

381. usage_prot_A0A1L1SQ26
   prot_pool => prot_A0A1L1SQ26  (cytoplasm)
   Genes: Ppcdc

382. usage_prot_A0A1L1SQ76
   prot_pool => prot_A0A1L1SQ76  (cytoplasm)
   Genes: Pafah1b2

383. usage_prot_A0A1L1SQF9
   prot_pool => prot_A0A1L1SQF9  (cytoplasm)
   Genes: Idh3a

384. usage_prot_A0A1L1SRN0
   prot_pool => prot_A0A1L1SRN0  (cytoplasm)
   Genes: Pts

385. usage_prot_A0A1L1SRX2
   prot_pool => prot_A0A1L1SRX2  (cytoplasm)
   Genes: Ampd3

386. usage_prot_A0A1L1SS55
   prot_pool => prot_A0A1L1SS55  (cytoplasm)
   Genes: Ddo

387. usage_prot_A0A1L1SU93
   prot_pool => prot_A0A1L1SU93  (cytoplasm)
   Genes: Hmbs

388. usage_prot_A0A1L1SUG2
   prot_pool => prot_A0A1L1SUG2  (cytoplasm)
   Genes: Acad8

389. usage_prot_A0A1L1SV28
   prot_pool => prot_A0A1L1SV28  (cytoplasm)
   Genes: Amd1

390. usage_prot_A0A1S6GWI0
   prot_pool => prot_A0A1S6GWI0  (cytoplasm)
   Genes: Ndufa8

391. usage_prot_A0A1S6GWI4
   prot_pool => prot_A0A1S6GWI4  (cytoplasm)
   Genes: Ndufs5

392. usage_prot_A0A1S6GWJ3
   prot_pool => prot_A0A1S6GWJ3  (cytoplasm)
   Genes: Tk1

393. usage_prot_A0A1S6GWK0
   prot_pool => prot_A0A1S6GWK0  (cytoplasm)
   Genes: Stt3a

394. usage_prot_A0A1W2P6J4
   prot_pool => prot_A0A1W2P6J4  (cytoplasm)
   Genes: Nt5c1b

395. usage_prot_A0A1W2P6R0
   prot_pool => prot_A0A1W2P6R0  (cytoplasm)
   Genes: Enpp3

396. usage_prot_A0A1W2P6U1
   prot_pool => prot_A0A1W2P6U1  (cytoplasm)
   Genes: Txnrd1

397. usage_prot_A0A1W2P6W9
   prot_pool => prot_A0A1W2P6W9  (cytoplasm)
   Genes: Gns

398. usage_prot_A0A1W2P6X7
   prot_pool => prot_A0A1W2P6X7  (cytoplasm)
   Genes: Atp2b1

399. usage_prot_A0A1W2P733
   prot_pool => prot_A0A1W2P733  (cytoplasm)
   Genes: Mthfd1

400. usage_prot_A0A1W2P762
   prot_pool => prot_A0A1W2P762  (cytoplasm)
   Genes: Slc1a6

401. usage_prot_A0A1W2P781
   prot_pool => prot_A0A1W2P781  (cytoplasm)
   Genes: Pah

402. usage_prot_A0A1W2P7A4
   prot_pool => prot_A0A1W2P7A4  (cytoplasm)
   Genes: Pcbd1

403. usage_prot_A0A1W2P7I9
   prot_pool => prot_A0A1W2P7I9  (cytoplasm)
   Genes: Plpp2

404. usage_prot_A0A1W2P8A9
   prot_pool => prot_A0A1W2P8A9  (cytoplasm)
   Genes: Nampt

405. usage_prot_A0A1Y7VIS8
   prot_pool => prot_A0A1Y7VIS8  (cytoplasm)
   Genes: Degs2

406. usage_prot_A0A1Y7VJ01
   prot_pool => prot_A0A1Y7VJ01  (cytoplasm)
   Genes: Lpin1

407. usage_prot_A0A1Y7VJ32
   prot_pool => prot_A0A1Y7VJ32  (cytoplasm)
   Genes: Aldh6a1

408. usage_prot_A0A1Y7VJ55
   prot_pool => prot_A0A1Y7VJ55  (cytoplasm)
   Genes: Sdha

409. usage_prot_A0A1Y7VJC5
   prot_pool => prot_A0A1Y7VJC5  (cytoplasm)
   Genes: Odc1

410. usage_prot_A0A1Y7VJZ1
   prot_pool => prot_A0A1Y7VJZ1  (cytoplasm)
   Genes: Ggps1

411. usage_prot_A0A1Y7VK56
   prot_pool => prot_A0A1Y7VK56  (cytoplasm)
   Genes: B3galnt2

412. usage_prot_A0A1Y7VK62
   prot_pool => prot_A0A1Y7VK62  (cytoplasm)
   Genes: Acot4

413. usage_prot_A0A1Y7VKU2
   prot_pool => prot_A0A1Y7VKU2  (cytoplasm)
   Genes: Mboat2

414. usage_prot_A0A1Y7VLG0
   prot_pool => prot_A0A1Y7VLG0  (cytoplasm)
   Genes: Atp6v1c2

415. usage_prot_A0A1Y7VLL2
   prot_pool => prot_A0A1Y7VLL2  (cytoplasm)
   Genes: Ltc4s

416. usage_prot_A0A1Y7VM38
   prot_pool => prot_A0A1Y7VM38  (cytoplasm)
   Genes: Ndufs6

417. usage_prot_A0A1Y7VM65
   prot_pool => prot_A0A1Y7VM65  (cytoplasm)
   Genes: Glrx

418. usage_prot_A0A1Y7VM88
   prot_pool => prot_A0A1Y7VM88  (cytoplasm)
   Genes: Mtr

419. usage_prot_A0A1Y7VMZ4
   prot_pool => prot_A0A1Y7VMZ4  (cytoplasm)
   Genes: Acot3

420. usage_prot_A0A1Y7VN44
   prot_pool => prot_A0A1Y7VN44  (cytoplasm)
   Genes: Dlst

421. usage_prot_A0A1Y7VNR7
   prot_pool => prot_A0A1Y7VNR7  (cytoplasm)
   Genes: Akr1c6

422. usage_prot_A0A217FL58
   prot_pool => prot_A0A217FL58  (cytoplasm)
   Genes: Slc35d1

423. usage_prot_A0A286YCC5
   prot_pool => prot_A0A286YCC5  (cytoplasm)
   Genes: Pcx

424. usage_prot_A0A286YCF3
   prot_pool => prot_A0A286YCF3  (cytoplasm)
   Genes: Acsl5

425. usage_prot_A0A286YCG7
   prot_pool => prot_A0A286YCG7  (cytoplasm)
   Genes: Slc34a1

426. usage_prot_A0A286YCQ9
   prot_pool => prot_A0A286YCQ9  (cytoplasm)
   Genes: Mat1a

427. usage_prot_A0A286YCS4
   prot_pool => prot_A0A286YCS4  (cytoplasm)
   Genes: Slc4a7

428. usage_prot_A0A286YD20
   prot_pool => prot_A0A286YD20  (cytoplasm)
   Genes: Fdft1

429. usage_prot_A0A286YD38
   prot_pool => prot_A0A286YD38  (cytoplasm)
   Genes: Adk

430. usage_prot_A0A286YD63
   prot_pool => prot_A0A286YD63  (cytoplasm)
   Genes: Ptdss1

431. usage_prot_A0A286YDE3
   prot_pool => prot_A0A286YDE3  (cytoplasm)
   Genes: Hmgcs1

432. usage_prot_A0A286YE36
   prot_pool => prot_A0A286YE36  (cytoplasm)
   Genes: Nsd1

433. usage_prot_A0A2I3BPD4
   prot_pool => prot_A0A2I3BPD4  (cytoplasm)
   Genes: Chat

434. usage_prot_A0A2I3BPD6
   prot_pool => prot_A0A2I3BPD6  (cytoplasm)
   Genes: Adcy4

435. usage_prot_A0A2I3BPG4
   prot_pool => prot_A0A2I3BPG4  (cytoplasm)
   Genes: Hlcs

436. usage_prot_A0A2I3BPY3
   prot_pool => prot_A0A2I3BPY3  (cytoplasm)
   Genes: Dhrs4

437. usage_prot_A0A2I3BQ20
   prot_pool => prot_A0A2I3BQ20  (cytoplasm)
   Genes: Adcy6

438. usage_prot_A0A2I3BQ43
   prot_pool => prot_A0A2I3BQ43  (cytoplasm)
   Genes: Dgkh

439. usage_prot_A0A2I3BQ46
   prot_pool => prot_A0A2I3BQ46  (cytoplasm)
   Genes: Adcy8

440. usage_prot_A0A2I3BQD9
   prot_pool => prot_A0A2I3BQD9  (cytoplasm)
   Genes: Atp6v1c1

441. usage_prot_A0A2I3BQE3
   prot_pool => prot_A0A2I3BQE3  (cytoplasm)
   Genes: Gnpnat1

442. usage_prot_A0A2I3BQF0
   prot_pool => prot_A0A2I3BQF0  (cytoplasm)
   Genes: Spcs1

443. usage_prot_A0A2I3BQX8
   prot_pool => prot_A0A2I3BQX8  (cytoplasm)
   Genes: Gmpr2

444. usage_prot_A0A2I3BRI4
   prot_pool => prot_A0A2I3BRI4  (cytoplasm)
   Genes: Glt8d1

445. usage_prot_A0A2I3BRS0
   prot_pool => prot_A0A2I3BRS0  (cytoplasm)
   Genes: Hacl1

446. usage_prot_A0A2K6EDK8
   prot_pool => prot_A0A2K6EDK8  (cytoplasm)
   Genes: Dpep2

447. usage_prot_A0A2R8VHC9
   prot_pool => prot_A0A2R8VHC9  (cytoplasm)
   Genes: Upp2

448. usage_prot_A0A2R8VHD3
   prot_pool => prot_A0A2R8VHD3  (cytoplasm)
   Genes: Csad

449. usage_prot_A0A2R8VHK1
   prot_pool => prot_A0A2R8VHK1  (cytoplasm)
   Genes: Cyc1

450. usage_prot_A0A2R8VHL2
   prot_pool => prot_A0A2R8VHL2  (cytoplasm)
   Genes: Aqp5

451. usage_prot_A0A2R8VHM8
   prot_pool => prot_A0A2R8VHM8  (cytoplasm)
   Genes: Aco2

452. usage_prot_A0A2R8VHP2
   prot_pool => prot_A0A2R8VHP2  (cytoplasm)
   Genes: Naprt

453. usage_prot_A0A2R8VHQ0
   prot_pool => prot_A0A2R8VHQ0  (cytoplasm)
   Genes: Tns2

454. usage_prot_A0A2R8VI36
   prot_pool => prot_A0A2R8VI36  (cytoplasm)
   Genes: A4galt

455. usage_prot_A0A2R8VJX4
   prot_pool => prot_A0A2R8VJX4  (cytoplasm)
   Genes: Alg10

456. usage_prot_A0A2R8W6J8
   prot_pool => prot_A0A2R8W6J8  (cytoplasm)
   Genes: Pmm1

457. usage_prot_A0A338P676
   prot_pool => prot_A0A338P676  (cytoplasm)
   Genes: Gart

458. usage_prot_A0A338P695
   prot_pool => prot_A0A338P695  (cytoplasm)
   Genes: Smpd4

459. usage_prot_A0A338P6C7
   prot_pool => prot_A0A338P6C7  (cytoplasm)
   Genes: Synj1

460. usage_prot_A0A338P6H0
   prot_pool => prot_A0A338P6H0  (cytoplasm)
   Genes: St3gal6

461. usage_prot_A0A338P6R2
   prot_pool => prot_A0A338P6R2  (cytoplasm)
   Genes: Bdh1

462. usage_prot_A0A338P6Z4
   prot_pool => prot_A0A338P6Z4  (cytoplasm)
   Genes: Nit2

463. usage_prot_A0A338P797
   prot_pool => prot_A0A338P797  (cytoplasm)
   Genes: Cbr3

464. usage_prot_A0A338P7A0
   prot_pool => prot_A0A338P7A0  (cytoplasm)
   Genes: Ndufs4

465. usage_prot_A0A338P7G6
   prot_pool => prot_A0A338P7G6  (cytoplasm)
   Genes: Gpx8

466. usage_prot_A0A3B2W441
   prot_pool => prot_A0A3B2W441  (cytoplasm)
   Genes: Ndufa11

467. usage_prot_A0A3B2W7A8
   prot_pool => prot_A0A3B2W7A8  (cytoplasm)
   Genes: Ralbp1

468. usage_prot_A0A3B2W7B3
   prot_pool => prot_A0A3B2W7B3  (cytoplasm)
   Genes: Slc22a3

469. usage_prot_A0A3B2W7P2
   prot_pool => prot_A0A3B2W7P2  (cytoplasm)
   Genes: Slc26a8

470. usage_prot_A0A3B2WB35
   prot_pool => prot_A0A3B2WB35  (cytoplasm)
   Genes: Slc22a1

471. usage_prot_A0A3B2WBF0
   prot_pool => prot_A0A3B2WBF0  (cytoplasm)
   Genes: Sod2

472. usage_prot_A0A3B2WBH6
   prot_pool => prot_A0A3B2WBH6  (cytoplasm)
   Genes: Rhag